Pathway: Mismatch repair - Chlamydia trachomatis E/SW3
KEGG pathway ces03430
Organism: Chlamydia trachomatis E/SW3 (Prokaryotes > Bacteria > Chlamydiota > Chlamydia)
Derived from the reference map by orthology, which does not show that the pathway is active here.
Class: Genetic Information Processing > Replication and repair

[Genes]
mutS (ESW3_8041): DNA mismatch repair protein [K03555]
mutL (ESW3_5851): DNA mismatch repair protein [K03572]
uvrD (ESW3_6191): DNA helicase [K03657; EC 5.6.2.4]
xseA (ESW3_3321): exodeoxyribonuclease VII large subunit [K03601; EC 3.1.11.6]
xseB (ESW3_3331): exodeoxyribonuclease VII small subunit [K03602; EC 3.1.11.6]
recJ (ESW3_4561): single-stranded-DNA-specific exonuclease [K07462; EC 3.1.-.-]
ssb (ESW3_0451): single-strand DNA binding protein [K03111]
dnaE (ESW3_5551): DNA polymerase III alpha subunit [K02337; EC 2.7.7.7]
dnaN (ESW3_0761): DNA polymerase III, beta chain [K02338; EC 2.7.7.7]
dnaX (ESW3_1881): DNA polymerase III subunit gamma/tau [K02343; EC 2.7.7.7]
dnaX_1 (ESW3_3381): DNA polymerase III subunit gamma/tau [K02343; EC 2.7.7.7]
ESW3_0481: conserved hypothetical protein [K02340; EC 2.7.7.7]
dnaQ (ESW3_2631): DNA polymerase III, epsilon chain [K02342; EC 2.7.7.7]
dnaQ2 (ESW3_5461): DNA polymerase III, epsilon chain [K02342; EC 2.7.7.7]
dnlJ (ESW3_1471): NAD-dependent DNA ligase [K01972; EC 6.5.1.2]
